Pathway: Fatty acid metabolism - Cyprinodon variegatus (sheepshead minnow) (part 1 of 2)
KEGG pathway cvg01212
Organism: Cyprinodon variegatus (sheepshead minnow) (Eukaryotes > Animals > Fishes > other Teleostei)
The steps and any description are KEGG's general ones. This genome's genes are matched to them by orthology.
Class: Pathway map

Fatty acid biosynthesis, elongation (module M00083, complete in this genome):
Step 1: Acetyl-[acyl-carrier protein] + Malonyl-[acyl-carrier protein] => Acetoacetyl-[acp]. Acetyl-[acyl-carrier protein] + Malonyl-[acyl-carrier protein] <=> Acetoacetyl-[acp] + CO2 + Acyl-carrier protein (R04355, EC 2.3.1.179, 2.3.1.85). Catalysed by fatty acid synthase, animal type: fasn (107087621); 3-oxoacyl-[acyl-carrier-protein] synthase II: oxsm (107104456).
Step 2: Acetoacetyl-[acp] => (3R)-3-Hydroxybutanoyl-[acyl-carrier protein]. (3R)-3-Hydroxybutanoyl-[acyl-carrier protein] + NADP+ <=> Acetoacetyl-[acp] + NADPH + H+ (R04533, EC 2.3.1.85, 1.1.1.-). Catalysed by fatty acid synthase, animal type: fasn; carbonyl reductase 4 / 3-oxoacyl-[acyl-carrier protein] reductase beta subunit: cbr4 (107103725).
Step 3: (3R)-3-Hydroxybutanoyl-[acyl-carrier protein] => But-2-enoyl-[acyl-carrier protein]. (3R)-3-Hydroxybutanoyl-[acyl-carrier protein] <=> But-2-enoyl-[acyl-carrier protein] + H2O (R04428, EC 2.3.1.85). Catalysed by fatty acid synthase, animal type: fasn.
Step 4: But-2-enoyl-[acyl-carrier protein] => Butyryl-[acp]. Butyryl-[acp] + NADP+ <=> But-2-enoyl-[acyl-carrier protein] + NADPH + H+ (R04430, EC 2.3.1.85, 1.3.1.-). Catalysed by fatty acid synthase, animal type: fasn; mitochondrial enoyl-[acyl-carrier protein] reductase / trans-2-enoyl-CoA reductase: mecr (107084704).
Step 5: Butyryl-[acp] + Malonyl-[acyl-carrier protein] => 3-Oxohexanoyl-[acp]. Butyryl-[acp] + Malonyl-[acyl-carrier protein] <=> 3-Oxohexanoyl-[acp] + CO2 + Acyl-carrier protein (R04952, EC 2.3.1.179, 2.3.1.85). Catalysed by fatty acid synthase, animal type: fasn; 3-oxoacyl-[acyl-carrier-protein] synthase II: oxsm.
Step 6: 3-Oxohexanoyl-[acp] => (3R)-3-Hydroxyhexanoyl-[acyl-carrier protein]. (3R)-3-Hydroxyhexanoyl-[acyl-carrier protein] + NADP+ <=> 3-Oxohexanoyl-[acp] + NADPH + H+ (R04953, EC 2.3.1.85, 1.1.1.-). Catalysed by fatty acid synthase, animal type: fasn; carbonyl reductase 4 / 3-oxoacyl-[acyl-carrier protein] reductase beta subunit: cbr4.
Step 7: (3R)-3-Hydroxyhexanoyl-[acyl-carrier protein] => trans-Hex-2-enoyl-[acp]. (3R)-3-Hydroxyhexanoyl-[acyl-carrier protein] <=> trans-Hex-2-enoyl-[acp] + H2O (R04954, EC 2.3.1.85). Catalysed by fatty acid synthase, animal type: fasn.
Step 8: trans-Hex-2-enoyl-[acp] => Hexanoyl-[acp]. Hexanoyl-[acp] + NADP+ <=> trans-Hex-2-enoyl-[acp] + NADPH + H+ (R04956, EC 2.3.1.85, 1.3.1.-). Catalysed by fatty acid synthase, animal type: fasn; mitochondrial enoyl-[acyl-carrier protein] reductase / trans-2-enoyl-CoA reductase: mecr.
Step 9: Hexanoyl-[acp] + Malonyl-[acyl-carrier protein] => 3-Oxooctanoyl-[acp]. Hexanoyl-[acp] + Malonyl-[acyl-carrier protein] <=> 3-Oxooctanoyl-[acp] + CO2 + Acyl-carrier protein (R04957, EC 2.3.1.179, 2.3.1.85). Catalysed by fatty acid synthase, animal type: fasn; 3-oxoacyl-[acyl-carrier-protein] synthase II: oxsm.
Step 10: 3-Oxooctanoyl-[acp] => (3R)-3-Hydroxyoctanoyl-[acyl-carrier protein]. (3R)-3-Hydroxyoctanoyl-[acyl-carrier protein] + NADP+ <=> 3-Oxooctanoyl-[acp] + NADPH + H+ (R04536, EC 2.3.1.85, 1.1.1.-). Catalysed by fatty acid synthase, animal type: fasn; carbonyl reductase 4 / 3-oxoacyl-[acyl-carrier protein] reductase beta subunit: cbr4.
Step 11: (3R)-3-Hydroxyoctanoyl-[acyl-carrier protein] => trans-Oct-2-enoyl-[acp]. (3R)-3-Hydroxyoctanoyl-[acyl-carrier protein] <=> trans-Oct-2-enoyl-[acp] + H2O (R04537, EC 2.3.1.85). Catalysed by fatty acid synthase, animal type: fasn.
Step 12: trans-Oct-2-enoyl-[acp] => Octanoyl-[acp]. Octanoyl-[acp] + NADP+ <=> trans-Oct-2-enoyl-[acp] + NADPH + H+ (R04959, EC 2.3.1.85, 1.3.1.-). Catalysed by fatty acid synthase, animal type: fasn; mitochondrial enoyl-[acyl-carrier protein] reductase / trans-2-enoyl-CoA reductase: mecr.
Step 13: Octanoyl-[acp] + Malonyl-[acyl-carrier protein] => 3-Oxodecanoyl-[acp]. Octanoyl-[acp] + Malonyl-[acyl-carrier protein] <=> 3-Oxodecanoyl-[acp] + CO2 + Acyl-carrier protein (R04960, EC 2.3.1.179, 2.3.1.85). Catalysed by fatty acid synthase, animal type: fasn; 3-oxoacyl-[acyl-carrier-protein] synthase II: oxsm.
Step 14: 3-Oxodecanoyl-[acp] => (3R)-3-Hydroxydecanoyl-[acyl-carrier protein]. (3R)-3-Hydroxydecanoyl-[acyl-carrier protein] + NADP+ <=> 3-Oxodecanoyl-[acp] + NADPH (R04534, EC 2.3.1.85, 1.1.1.-). Catalysed by fatty acid synthase, animal type: fasn; carbonyl reductase 4 / 3-oxoacyl-[acyl-carrier protein] reductase beta subunit: cbr4.
Step 15: (3R)-3-Hydroxydecanoyl-[acyl-carrier protein] => trans-Dec-2-enoyl-[acp]. (3R)-3-Hydroxydecanoyl-[acyl-carrier protein] <=> trans-Dec-2-enoyl-[acp] + H2O (R04535, EC 2.3.1.85). Catalysed by fatty acid synthase, animal type: fasn.
Step 16: trans-Dec-2-enoyl-[acp] => Decanoyl-[acp]. Decanoyl-[acp] + NADP+ <=> trans-Dec-2-enoyl-[acp] + NADPH + H+ (R04962, EC 2.3.1.85, 1.3.1.-). Catalysed by fatty acid synthase, animal type: fasn; mitochondrial enoyl-[acyl-carrier protein] reductase / trans-2-enoyl-CoA reductase: mecr.
Step 17: Decanoyl-[acp] + Malonyl-[acyl-carrier protein] => 3-Oxododecanoyl-[acp]. Decanoyl-[acp] + Malonyl-[acyl-carrier protein] <=> 3-Oxododecanoyl-[acp] + CO2 + Acyl-carrier protein (R04963, EC 2.3.1.179, 2.3.1.85). Catalysed by fatty acid synthase, animal type: fasn; 3-oxoacyl-[acyl-carrier-protein] synthase II: oxsm.
Step 18: 3-Oxododecanoyl-[acp] => (3R)-3-Hydroxydodecanoyl-[acyl-carrier protein]. (3R)-3-Hydroxydodecanoyl-[acyl-carrier protein] + NADP+ <=> 3-Oxododecanoyl-[acp] + NADPH + H+ (R04964, EC 2.3.1.85, 1.1.1.-). Catalysed by fatty acid synthase, animal type: fasn; carbonyl reductase 4 / 3-oxoacyl-[acyl-carrier protein] reductase beta subunit: cbr4.
Step 19: (3R)-3-Hydroxydodecanoyl-[acyl-carrier protein] => trans-Dodec-2-enoyl-[acp]. (3R)-3-Hydroxydodecanoyl-[acyl-carrier protein] <=> trans-Dodec-2-enoyl-[acp] + H2O (R04965, EC 2.3.1.85). Catalysed by fatty acid synthase, animal type: fasn.
Step 20: trans-Dodec-2-enoyl-[acp] => Dodecanoyl-[acyl-carrier protein]. Dodecanoyl-[acyl-carrier protein] + NADP+ <=> trans-Dodec-2-enoyl-[acp] + NADPH + H+ (R04725, EC 2.3.1.85, 1.3.1.-). Catalysed by fatty acid synthase, animal type: fasn; mitochondrial enoyl-[acyl-carrier protein] reductase / trans-2-enoyl-CoA reductase: mecr.
Step 21: Dodecanoyl-[acyl-carrier protein] + Malonyl-[acyl-carrier protein] => 3-Oxotetradecanoyl-[acp]. Dodecanoyl-[acyl-carrier protein] + Malonyl-[acyl-carrier protein] <=> 3-Oxotetradecanoyl-[acp] + CO2 + Acyl-carrier protein (R04726, EC 2.3.1.179, 2.3.1.85). Catalysed by fatty acid synthase, animal type: fasn; 3-oxoacyl-[acyl-carrier-protein] synthase II: oxsm.
Step 22: 3-Oxotetradecanoyl-[acp] => (3R)-3-Hydroxytetradecanoyl-[acyl-carrier protein]. (3R)-3-Hydroxytetradecanoyl-[acyl-carrier protein] + NADP+ <=> 3-Oxotetradecanoyl-[acp] + NADPH + H+ (R04566, EC 2.3.1.85, 1.1.1.-). Catalysed by fatty acid synthase, animal type: fasn; carbonyl reductase 4 / 3-oxoacyl-[acyl-carrier protein] reductase beta subunit: cbr4.
Step 23: (3R)-3-Hydroxytetradecanoyl-[acyl-carrier protein] => trans-Tetradec-2-enoyl-[acp]. (3R)-3-Hydroxytetradecanoyl-[acyl-carrier protein] <=> trans-Tetradec-2-enoyl-[acp] + H2O (R04568, EC 2.3.1.85). Catalysed by fatty acid synthase, animal type: fasn.
Step 24: trans-Tetradec-2-enoyl-[acp] => Tetradecanoyl-[acp]. Tetradecanoyl-[acp] + NADP+ <=> trans-Tetradec-2-enoyl-[acp] + NADPH + H+ (R04967, EC 2.3.1.85, 1.3.1.-). Catalysed by fatty acid synthase, animal type: fasn; mitochondrial enoyl-[acyl-carrier protein] reductase / trans-2-enoyl-CoA reductase: mecr.
Step 25: Tetradecanoyl-[acp] + Malonyl-[acyl-carrier protein] => 3-Oxohexadecanoyl-[acp]. Tetradecanoyl-[acp] + Malonyl-[acyl-carrier protein] <=> 3-Oxohexadecanoyl-[acp] + CO2 + Acyl-carrier protein (R04968, EC 2.3.1.179, 2.3.1.85). Catalysed by fatty acid synthase, animal type: fasn; 3-oxoacyl-[acyl-carrier-protein] synthase II: oxsm.
Step 26: 3-Oxohexadecanoyl-[acp] => (3R)-3-Hydroxypalmitoyl-[acyl-carrier protein]. (3R)-3-Hydroxypalmitoyl-[acyl-carrier protein] + NADP+ <=> 3-Oxohexadecanoyl-[acp] + NADPH + H+ (R04543, EC 2.3.1.85, 1.1.1.-). Catalysed by fatty acid synthase, animal type: fasn; carbonyl reductase 4 / 3-oxoacyl-[acyl-carrier protein] reductase beta subunit: cbr4.
Step 27: (3R)-3-Hydroxypalmitoyl-[acyl-carrier protein] => trans-Hexadec-2-enoyl-[acp]. (3R)-3-Hydroxypalmitoyl-[acyl-carrier protein] <=> trans-Hexadec-2-enoyl-[acp] + H2O (R04544, EC 2.3.1.85). Catalysed by fatty acid synthase, animal type: fasn.
Step 28: trans-Hexadec-2-enoyl-[acp] => Hexadecanoyl-[acp]. Hexadecanoyl-[acp] + NADP+ <=> trans-Hexadec-2-enoyl-[acp] + NADPH + H+ (R04970, EC 2.3.1.85, 1.3.1.-). Catalysed by fatty acid synthase, animal type: fasn; mitochondrial enoyl-[acyl-carrier protein] reductase / trans-2-enoyl-CoA reductase: mecr.

beta-Oxidation (module M00087, complete in this genome):
Step 1: Palmitoyl-CoA => trans-Hexadec-2-enoyl-CoA. Palmitoyl-CoA + FAD <=> trans-Hexadec-2-enoyl-CoA + FADH2 (R01279, EC 1.3.3.6, 1.3.8.7, 1.3.8.8, 1.3.8.9). Catalysed by acyl-CoA oxidase: acox1 (107100572), acox3 (107104334); acyl-CoA dehydrogenase: 107094221, 107094222; long-chain-acyl-CoA dehydrogenase: acadl (107084233); very long chain acyl-CoA dehydrogenase: acadvl (107087781).
Step 2: trans-Hexadec-2-enoyl-CoA <=> (S)-3-Hydroxyhexadecanoyl-CoA. (S)-3-Hydroxyhexadecanoyl-CoA <=> trans-Hexadec-2-enoyl-CoA + H2O (R04738, EC 4.2.1.17). Catalysed by enoyl-CoA hydratase: echs1 (107086575); enoyl-CoA hydratase / 3-hydroxyacyl-CoA dehydrogenase / 3,2-trans-enoyl-CoA isomerase: ehhadh (107087127); enoyl-CoA hydratase / long-chain 3-hydroxyacyl-CoA dehydrogenase: hadhab (107095825).
Step 3: (S)-3-Hydroxyhexadecanoyl-CoA <=> 3-Oxopalmitoyl-CoA. (S)-3-Hydroxyhexadecanoyl-CoA + NAD+ <=> 3-Oxopalmitoyl-CoA + NADH + H+ (R04737, EC 1.1.1.211, 1.1.1.35). Catalysed by 3-hydroxyacyl-CoA dehydrogenase: hadh (107094619); enoyl-CoA hydratase / 3-hydroxyacyl-CoA dehydrogenase / 3,2-trans-enoyl-CoA isomerase: ehhadh; enoyl-CoA hydratase / long-chain 3-hydroxyacyl-CoA dehydrogenase: hadhab.
Step 4: 3-Oxopalmitoyl-CoA <=> Tetradecanoyl-CoA + Acetyl-CoA. Tetradecanoyl-CoA + Acetyl-CoA <=> CoA + 3-Oxopalmitoyl-CoA (R03991, EC 2.3.1.16). Catalysed by acetyl-CoA acyltransferase 2: acaa2 (107089652); acetyl-CoA acyltransferase: hadhb (107082845); acetyl-CoA acyltransferase 1: acaa1 (107094433).
Step 5: Tetradecanoyl-CoA => trans-Tetradec-2-enoyl-CoA. Tetradecanoyl-CoA + FAD <=> trans-Tetradec-2-enoyl-CoA + FADH2 (R03990, EC 1.3.3.6, 1.3.8.7, 1.3.8.8, 1.3.8.9). Catalysed by acyl-CoA oxidase: acox1, acox3; acyl-CoA dehydrogenase: 107094221, 107094222; long-chain-acyl-CoA dehydrogenase: acadl; very long chain acyl-CoA dehydrogenase: acadvl.
Step 6: trans-Tetradec-2-enoyl-CoA <=> (S)-3-Hydroxytetradecanoyl-CoA. (S)-3-Hydroxytetradecanoyl-CoA <=> trans-Tetradec-2-enoyl-CoA + H2O (R04740, EC 4.2.1.17). Catalysed by enoyl-CoA hydratase: echs1; enoyl-CoA hydratase / 3-hydroxyacyl-CoA dehydrogenase / 3,2-trans-enoyl-CoA isomerase: ehhadh; enoyl-CoA hydratase / long-chain 3-hydroxyacyl-CoA dehydrogenase: hadhab.
Step 7: (S)-3-Hydroxytetradecanoyl-CoA <=> 3-Oxotetradecanoyl-CoA. (S)-3-Hydroxytetradecanoyl-CoA + NAD+ <=> 3-Oxotetradecanoyl-CoA + NADH (R04739, EC 1.1.1.211, 1.1.1.35). Catalysed by 3-hydroxyacyl-CoA dehydrogenase: hadh; enoyl-CoA hydratase / 3-hydroxyacyl-CoA dehydrogenase / 3,2-trans-enoyl-CoA isomerase: ehhadh; enoyl-CoA hydratase / long-chain 3-hydroxyacyl-CoA dehydrogenase: hadhab.
Step 8: 3-Oxotetradecanoyl-CoA <=> Lauroyl-CoA + Acetyl-CoA. Lauroyl-CoA + Acetyl-CoA <=> CoA + 3-Oxotetradecanoyl-CoA (R03858, EC 2.3.1.16). Catalysed by acetyl-CoA acyltransferase 2: acaa2; acetyl-CoA acyltransferase: hadhb; acetyl-CoA acyltransferase 1: acaa1.
Step 9: Lauroyl-CoA => 2-trans-Dodecenoyl-CoA. Lauroyl-CoA + FAD <=> 2-trans-Dodecenoyl-CoA + FADH2 (R03857, EC 1.3.3.6, 1.3.8.7, 1.3.8.8). Catalysed by acyl-CoA oxidase: acox1, acox3; acyl-CoA dehydrogenase: 107094221, 107094222; long-chain-acyl-CoA dehydrogenase: acadl.
Step 10: 2-trans-Dodecenoyl-CoA <=> (S)-3-Hydroxydodecanoyl-CoA. (S)-3-Hydroxydodecanoyl-CoA <=> 2-trans-Dodecenoyl-CoA + H2O (R04170, EC 4.2.1.17). Catalysed by enoyl-CoA hydratase: echs1; enoyl-CoA hydratase / 3-hydroxyacyl-CoA dehydrogenase / 3,2-trans-enoyl-CoA isomerase: ehhadh; enoyl-CoA hydratase / long-chain 3-hydroxyacyl-CoA dehydrogenase: hadhab.
Step 11: (S)-3-Hydroxydodecanoyl-CoA <=> 3-Oxododecanoyl-CoA. (S)-3-Hydroxydodecanoyl-CoA + NAD+ <=> 3-Oxododecanoyl-CoA + NADH + H+ (R04741, EC 1.1.1.211, 1.1.1.35). Catalysed by 3-hydroxyacyl-CoA dehydrogenase: hadh; enoyl-CoA hydratase / 3-hydroxyacyl-CoA dehydrogenase / 3,2-trans-enoyl-CoA isomerase: ehhadh; enoyl-CoA hydratase / long-chain 3-hydroxyacyl-CoA dehydrogenase: hadhab.
Step 12: 3-Oxododecanoyl-CoA <=> Decanoyl-CoA + Acetyl-CoA. Decanoyl-CoA + Acetyl-CoA <=> CoA + 3-Oxododecanoyl-CoA (R04742, EC 2.3.1.16). Catalysed by acetyl-CoA acyltransferase 2: acaa2; acetyl-CoA acyltransferase: hadhb; acetyl-CoA acyltransferase 1: acaa1.
Step 13: Decanoyl-CoA => trans-Dec-2-enoyl-CoA. Decanoyl-CoA + FAD <=> trans-Dec-2-enoyl-CoA + FADH2 (R04754, EC 1.3.3.6, 1.3.8.7, 1.3.8.8). Catalysed by acyl-CoA oxidase: acox1, acox3; acyl-CoA dehydrogenase: 107094221, 107094222; long-chain-acyl-CoA dehydrogenase: acadl.
Step 14: trans-Dec-2-enoyl-CoA <=> (S)-Hydroxydecanoyl-CoA. (S)-Hydroxydecanoyl-CoA <=> trans-Dec-2-enoyl-CoA + H2O (R04744, EC 4.2.1.17). Catalysed by enoyl-CoA hydratase: echs1; enoyl-CoA hydratase / 3-hydroxyacyl-CoA dehydrogenase / 3,2-trans-enoyl-CoA isomerase: ehhadh; enoyl-CoA hydratase / long-chain 3-hydroxyacyl-CoA dehydrogenase: hadhab.
Step 15: (S)-Hydroxydecanoyl-CoA <=> 3-Oxodecanoyl-CoA. (S)-Hydroxydecanoyl-CoA + NAD+ <=> 3-Oxodecanoyl-CoA + NADH + H+ (R04743, EC 1.1.1.211, 1.1.1.35). Catalysed by 3-hydroxyacyl-CoA dehydrogenase: hadh; enoyl-CoA hydratase / 3-hydroxyacyl-CoA dehydrogenase / 3,2-trans-enoyl-CoA isomerase: ehhadh; enoyl-CoA hydratase / long-chain 3-hydroxyacyl-CoA dehydrogenase: hadhab.
Step 16: 3-Oxodecanoyl-CoA <=> Octanoyl-CoA + Acetyl-CoA. Octanoyl-CoA + Acetyl-CoA <=> CoA + 3-Oxodecanoyl-CoA (R03778, EC 2.3.1.16). Catalysed by acetyl-CoA acyltransferase 2: acaa2; acetyl-CoA acyltransferase: hadhb; acetyl-CoA acyltransferase 1: acaa1.
Step 17: Octanoyl-CoA => trans-Oct-2-enoyl-CoA. Octanoyl-CoA + FAD <=> trans-Oct-2-enoyl-CoA + FADH2 (R03777, EC 1.3.3.6, 1.3.8.7, 1.3.8.8). Catalysed by acyl-CoA oxidase: acox1, acox3; acyl-CoA dehydrogenase: 107094221, 107094222; long-chain-acyl-CoA dehydrogenase: acadl.
Step 18: trans-Oct-2-enoyl-CoA <=> (S)-3-Hydroxyoctanoyl-CoA. (S)-3-Hydroxyoctanoyl-CoA <=> trans-Oct-2-enoyl-CoA + H2O (R04746, EC 4.2.1.17). Catalysed by enoyl-CoA hydratase: echs1; enoyl-CoA hydratase / 3-hydroxyacyl-CoA dehydrogenase / 3,2-trans-enoyl-CoA isomerase: ehhadh; enoyl-CoA hydratase / long-chain 3-hydroxyacyl-CoA dehydrogenase: hadhab.
Step 19: (S)-3-Hydroxyoctanoyl-CoA <=> 3-Oxooctanoyl-CoA. (S)-3-Hydroxyoctanoyl-CoA + NAD+ <=> 3-Oxooctanoyl-CoA + NADH + H+ (R04745, EC 1.1.1.211, 1.1.1.35). Catalysed by 3-hydroxyacyl-CoA dehydrogenase: hadh; enoyl-CoA hydratase / 3-hydroxyacyl-CoA dehydrogenase / 3,2-trans-enoyl-CoA isomerase: ehhadh; enoyl-CoA hydratase / long-chain 3-hydroxyacyl-CoA dehydrogenase: hadhab.
Step 20: 3-Oxooctanoyl-CoA <=> Hexanoyl-CoA + Acetyl-CoA. Hexanoyl-CoA + Acetyl-CoA <=> CoA + 3-Oxooctanoyl-CoA (R04747, EC 2.3.1.16). Catalysed by acetyl-CoA acyltransferase 2: acaa2; acetyl-CoA acyltransferase: hadhb; acetyl-CoA acyltransferase 1: acaa1.
Step 21: Hexanoyl-CoA => trans-Hex-2-enoyl-CoA. Hexanoyl-CoA + FAD <=> trans-Hex-2-enoyl-CoA + FADH2 (R04751, EC 1.3.3.6, 1.3.8.1, 1.3.8.5, 1.3.8.7, 1.3.8.8). Catalysed by acyl-CoA oxidase: acox1, acox3; butyryl-CoA dehydrogenase: acads (107101400); acyl-CoA dehydrogenase: 107094221, 107094222; long-chain-acyl-CoA dehydrogenase: acadl; short-chain 2-methylacyl-CoA dehydrogenase: acadsb (107090227).
Step 22: trans-Hex-2-enoyl-CoA <=> (S)-Hydroxyhexanoyl-CoA. (S)-Hydroxyhexanoyl-CoA <=> trans-Hex-2-enoyl-CoA + H2O (R04749, EC 4.2.1.17). Catalysed by enoyl-CoA hydratase: echs1; enoyl-CoA hydratase / 3-hydroxyacyl-CoA dehydrogenase / 3,2-trans-enoyl-CoA isomerase: ehhadh; enoyl-CoA hydratase / long-chain 3-hydroxyacyl-CoA dehydrogenase: hadhab.
Step 23: (S)-Hydroxyhexanoyl-CoA <=> 3-Oxohexanoyl-CoA. (S)-Hydroxyhexanoyl-CoA + NAD+ <=> 3-Oxohexanoyl-CoA + NADH + H+ (R04748, EC 1.1.1.211, 1.1.1.35). Catalysed by 3-hydroxyacyl-CoA dehydrogenase: hadh; enoyl-CoA hydratase / 3-hydroxyacyl-CoA dehydrogenase / 3,2-trans-enoyl-CoA isomerase: ehhadh; enoyl-CoA hydratase / long-chain 3-hydroxyacyl-CoA dehydrogenase: hadhab.
